blankName (saracardoso/Metabolic_Models): Glycosphingolipid biosynthesis-globo series
Organism: Homo sapiens
10 reactions and 13 genes.

reaction | equation | compartment | EC | gene rule | PMID
MAR00806 | globotriaosylceramide + UDP-N-acetyl-D-galactosamine -> globoside + H+ + UDP | lysosome | 2.4.1.79 | B3GALNT1 | - Closed in the default model.
MAR00801 | LacCer pool + UDP-galactose -> globotriaosylceramide + H+ + UDP | cytosol | 2.4.1.228 | A4GALT | - Closed in the default model.
MAR00803 | globotriaosylceramide + H2O -> galactose + LacCer pool | cytosol | 3.2.1.22 | GLA | -
MAR00805 | globotriaosylceramide + UDP-N-acetyl-D-galactosamine -> globoside + H+ + UDP | cytosol | 2.4.1.79 | B3GALNT1 | - Closed in the default model.
MAR00807 | globoside + H2O -> globotriaosylceramide + N-acetylgalactosamine | cytosol | 3.2.1.52 | HEXB or HEXD or HEXA | -
MAR00809 | globoside + UDP-galactose -> galactosylgloboside + H+ + UDP | cytosol | 2.4.1.- | B3GALT5 | -
MAR00812 | CMP-N-acetylneuraminate + galactosylgloboside -> CMP + monosialylgalactosylgloboside | cytosol | 2.4.99.4 | ST3GAL1 or ST3GAL4 or ST3GAL2 | -
MAR00814 | monosialylgalactosylgloboside + UDP-N-acetyl-D-galactosamine -> H+ + UDP + V3(NeuAc)2-Gb5Cer | cytosol | 2.4.99.8 | ST8SIA1 | -
MAR00810 | globoside + UDP-N-acetyl-D-galactosamine -> H+ + IV3GalNAca-Gb4Cer + UDP | cytosol | 2.4.1.88 | GBGT1 | -
MAR00811 | H2O + IV3GalNAca-Gb4Cer -> globoside + N-acetylgalactosamine | cytosol | 3.2.1.49 | NAGA | -

Genes: A4GALT, GLA, B3GALNT1, HEXB, HEXD, HEXA, B3GALT5, GBGT1, NAGA, ST3GAL1, ST3GAL4, ST3GAL2, ST8SIA1